GCA_000020225.1 (dienerlab/2026_strain_course): L-arginine biosynthesis I (via L-ornithine)
Organism: an organism or community that the file does not name
9 reactions and 10 genes.

1. hydrogen-carbonate:L-glutamine amido-ligase (ADP-forming, carbamate-phosphorylating), EC 6.3.5.5
   H2O + 2 ATP + L-Glutamine + H2CO3 => Phosphate + 2 H+ + 2 ADP + Carbamoylphosphate + L-Glutamate  (cytosol)
   Genes: CP001071_1_1252 and (CP001071_1_1253 or CP001071_1_620)

2. Acetyl-CoA:L-glutamate N-acetyltransferase, EC 2.3.1.1
   Acetyl-CoA + L-Glutamate => H+ + CoA + N-Acetyl-L-glutamate  (cytosol)
   Genes: CP001071_1_1450 or CP001071_1_844

3. ATP:N-acetyl-L-glutamate 5-phosphotransferase, EC 2.7.2.8
   ATP + N-Acetyl-L-glutamate <=> ADP + n-acetylglutamyl-phosphate  (cytosol)
   Genes: CP001071_1_1205

4. N-acetyl-L-glutamate-5-semialdehyde:NADP+ 5-oxidoreductase (phosphrylating), EC 1.2.1.38
   Phosphate + NADP + 2-Acetamido-5-oxopentanoate <=> H+ + NADPH + n-acetylglutamyl-phosphate  (cytosol)
   Genes: CP001071_1_1449

5. N2-Acetyl-L-ornithine:2-oxoglutarate aminotransferase, EC 2.6.1.11
   2-Oxoglutarate + N-Acetylornithine <=> L-Glutamate + 2-Acetamido-5-oxopentanoate  (cytosol)
   Genes: CP001071_1_875

6. Carbamoyl-phosphate:L-ornithine carbamoyltransferase, EC 2.1.3.3
   Carbamoylphosphate + Ornithine => Phosphate + H+ + Citrulline  (cytosol)
   Genes: CP001071_1_1764

7. L-Citrulline:L-aspartate ligase (AMP-forming), EC 6.3.4.5
   ATP + L-Aspartate + Citrulline => PPi + 2 H+ + AMP + L-Argininosuccinate  (cytosol)
   Genes: CP001071_1_563

8. 2-(Nomega-L-arginino)succinate arginine-lyase (fumarate-forming), EC 4.3.2.1
   L-Argininosuccinate <=> Fumarate + L-Arginine  (cytosol)
   Genes: CP001071_1_844

9. rxn07456, EC 6.3.5.5
   NH3 + 2 ATP + H2CO3 => Phosphate + 2 H+ + 2 ADP + Carbamoylphosphate  (cytosol)
   Genes: CP001071_1_1252 and (CP001071_1_1253 or CP001071_1_620)

Genes: CP001071_1_1450, CP001071_1_844, CP001071_1_1252, CP001071_1_1253, CP001071_1_620, CP001071_1_1764, CP001071_1_563, CP001071_1_875, CP001071_1_1205, CP001071_1_1449